S48_minglc_871_04-11-2021 (andreas-wagner-uzh/community-assembly-2022): Folate biosynthesis
Organism: an organism or community that the file does not name
5 reactions.
The model file names no subsystems; reactions are grouped by the subsystem or pathway that their identifiers have in BiGG, VMH, KEGG or MetaCyc, so a group may be only a fragment of its pathway.

- NADH + H+ + Dihydrobiopterin <=> NAD + Tetrahydrobiopterin in the cytosol. NADH:6,7-dihydropteridine oxidoreductase, no gene assigned.
- 2,5-Diamino-6-(5'-triphosphoryl-3',4'-trihydroxy-2'-oxopentyl)- amino-4-oxopyrimidine => H2O + ahdt in the cytosol. 2-Amino-4-hydroxy-6-(erythro-1,2,3-trihydroxypropyl), no gene assigned.
- 3 H2O + ahdt => 3 Phosphate + dhnpt in the cytosol. 2-Amino-4-hydroxy-6-(erythro-1,2,3-trihydroxypropyl), no gene assigned.
- dhnpt => gcald + 6-hydroxymethyl dihydropterin in the cytosol. 2-Amino-4-hydroxy-6-(D-erythro-1,2,3-trihydroxypropyl)-7,8-, no gene assigned.
- 4abz + 6-hydroxymethyl dihydropterin => H2O + dhpt in the cytosol. 2-Amino-4-hydroxy-6-hydroxymethyl-7,8-dihydropteridine:4-, no gene assigned.